Riboflavin metabolism in Granulibacter bethesdensis (strain ATCC BAA-1260 / CGDNIH1)
Subsystem of Path2Models BMID000000140304, a genome-scale metabolic model of Granulibacter bethesdensis (strain ATCC BAA-1260 / CGDNIH1). It holds 13 reactions and 12 genes.
The model assigns no subsystems; reactions are grouped by the KEGG pathway of their KEGG reaction, so a group may be only a fragment of its pathway. Arrows are two-way because the pipeline did not curate directions.

- H(+) + ATP + flavin mononucleotide ⇌ diphosphate(3-) + FAD in the intracellular. ATP:FMN adenylyltransferase (EC 2.7.7.2), encoded by GbCGDNIH1_0467 or MetaCyc_GHON_478_MONOMER.
- 3 H2O + GTP ⇌ 2 H(+) + diphosphate(3-) + formate + 2,5-diamino-4-hydroxy-6-(5-phosphonatoribosylamino)pyrimidine(3-) in the intracellular. GTP 7,8-8,9-dihydrolase (diphosphate-forming) (EC 3.5.4.25), encoded by GbCGDNIH1_1005 or MetaCyc_GHON_1032_MONOMER.
- H(+) + H2O + 2,5-diamino-4-hydroxy-6-(5-phosphonatoribosylamino)pyrimidine(3-) ⇌ NH4(+) + 5-amino-6-(5-phospho-D-ribosylamino)uracil in the intracellular. 2,5-Diamino-6-hydroxy-4-(5-phosphoribosylamino)-pyrimidine 2-aminohydrolase (EC 3.5.4.26), no gene assigned.
- H(+) + 5-amino-6-(5-phospho-D-ribosylamino)uracil + NADPH ⇌ 5-amino-6-(5-phospho-D-ribitylamino)uracil + NADP(+) in the intracellular. 5-amino-6-(5-phosphoribitylamino)uracil:NADP+ 1'-oxidoreductase (EC 1.1.1.193), no gene assigned.
- 5-amino-6-(D-ribitylamino)uracil + phosphate ⇌ 5-amino-6-(5-phospho-D-ribitylamino)uracil + H2O in the intracellular. R07280 (EC 3.1.3.-), no gene assigned.
- 2 H(+) + flavin mononucleotide + NADPH ⇌ FMNH2 + NADP(+) in the intracellular. FMNH2:NADP+ oxidoreductase (EC 1.5.1.-, 1.5.1.29, 1.5.1.38, 1.5.1.39), encoded by MetaCyc_GHON_390_MONOMER.
- 5,6-dimethylbenzimidazole + H2O + D-erythrose 4-phosphate(2-) ⇌ FMNH2 + dioxygen in the intracellular. R09083 (EC 1.14.99.40), encoded by GbCGDNIH1_1100.
- H(+) + 1-deoxy-L-glycero-tetrulose 4-phosphate + formate ⇌ D-ribulose 5-phosphate(2-) in the intracellular. D-ribulose 5-phosphate formate-lyase (L-3,4-dihydroxybutan-2-one 4-phosphate-forming) (EC 4.1.99.12), encoded by GbCGDNIH1_1005 or MetaCyc_GHON_1032_MONOMER.
- H2O + flavin mononucleotide ⇌ riboflavin + phosphate in the intracellular. riboflavin-5-phosphate phosphohydrolase (acid optimum) (EC 3.1.3.-, 3.1.3.2), encoded by GbCGDNIH1_0469 or GbCGDNIH1_1821.
- H(+) + flavin mononucleotide + ADP ⇌ riboflavin + ATP in the intracellular. ATP:riboflavin 5'-phosphotransferase (EC 2.7.1.26), encoded by GbCGDNIH1_0467 or MetaCyc_GHON_478_MONOMER.
- H(+) + riboflavin + 5-amino-6-(D-ribitylamino)uracil ⇌ H(+) + 2 6,7-dimethyl-8-(1-D-ribityl)lumazine in the intracellular. 6,7-Dimethyl-8-(1-D-ribityl)lumazine:6,7-dimethyl-8-(1-D-ribityl)lumazine 2,3-butanediyltransferase (EC 2.5.1.9), encoded by GbCGDNIH1_1006 or MetaCyc_GHON_1031_MONOMER or MetaCyc_GHON_1033_MONOMER.
- H(+) + 6,7-dimethyl-8-(1-D-ribityl)lumazine + 2 H2O + phosphate ⇌ H(+) + 1-deoxy-L-glycero-tetrulose 4-phosphate + 5-amino-6-(D-ribitylamino)uracil in the intracellular. 5-amino-6-(D-ribitylamino)uracil butanedionetransferase (EC 2.5.1.78, 2.5.1.9), encoded by GbCGDNIH1_1004 or MetaCyc_GHON_1031_MONOMER.
- H(+) + CDP + flavin mononucleotide ⇌ riboflavin + CTP(3-) in the intracellular. CTP:riboflavin 5'-phosphotransferase (EC 2.7.1.161), encoded by GbCGDNIH1_0467.

Genes: GbCGDNIH1_1005, MetaCyc_GHON_1032_MONOMER, GbCGDNIH1_0467, MetaCyc_GHON_478_MONOMER, GbCGDNIH1_0469, GbCGDNIH1_1821, GbCGDNIH1_1004, MetaCyc_GHON_1031_MONOMER, GbCGDNIH1_1006, MetaCyc_GHON_1033_MONOMER, GbCGDNIH1_1100, MetaCyc_GHON_390_MONOMER